Organism: Bos taurus
Category: Metabolic
Propagated by homology from PW037572

Summary
A triglyceride (TG, triacylglycerol, TAG, or triacylglyceride) is an ester derived from glycerol and three fatty acids. Triglycerides are the main constituents of body fat in humans and other animals, as well as vegetable fat. They are also present in the blood to enable the bidirectional transference of adipose fat and blood glucose from the liver, and are a major component of human skin oils. (Wikipedia) De novo biosynthesis of triglycerides is also known as the phosphatidic acid pathway, and it is mainly associated with the liver and adipose tissue. All membrane-localized enzymes are coloured dark green in the image. First, dihydroxyacetone phosphate (or glycerone phosphate) from glycolysis is used by the cytosolic enzyme glycerol-3-phosphate dehydrogenase [NAD(+)] to synthesize sn-glycerol 3-phosphate. Second, the mitochondrial outer membrane enzyme glycerol-3-phosphate acyltransferase esterifies an acyl-group to the sn-1 position of sn-glycerol 3-phosphate to form 1-acyl-sn-glycerol 3-phosphate (lysophosphatidic acid or LPA). The next three steps are localized to the endoplasmic reticulum membrane. The enzyme 1-acyl-sn-glycerol-3-phosphate acyltransferase converts LPA into phosphatidic acid (1,2-diacyl-sn-glycerol 3-phosphate) by esterifying an acyl-group to the sn-2 position of the glycerol backbone. Next, magnesium-dependent phosphatidate phosphatase catalyzes the conversion of phosphatidic acid into diacylglycerol. Last, the enzyme diacylglycerol O-acyltransferase synthesizes triacylglycerol from diacylglycerol and a fatty acyl-CoA.

Reactions among these elements
1. Dihydroxyacetone phosphate + NADH => Glycerol 3-phosphate + NAD; enzyme: Glycerol-3-phosphate dehydrogenase [NAD(+)], cytoplasmic (GPD1)
2. Docosanoyl-CoA + Glycerol 3-phosphate => Coenzyme A + LysoPA(22:0/0:0); enzyme: Glycerol-3-phosphate acyltransferase (GNPAT)
3. LysoPA(22:0/0:0) + Isooctadecanoyl-CoA => Coenzyme A + PA(22:0/i-18:0); enzyme: 1-Acyl-sn-glycerol-3-phosphate acyltransferase (AGPAT1)
4. PA(22:0/i-18:0) + Water => DG(22:0/i-18:0/0:0) + Phosphate; enzyme: Phosphatidate phosphatase
5. DG(22:0/i-18:0/0:0) + Isododecanoyl-CoA => TG(22:0/i-18:0/i-12:0) + Coenzyme A; enzyme: Diacylglycerol O-acyltransferase

Proteins
Glycerol-3-phosphate dehydrogenase [NAD(+)], cytoplasmic (GPD1, Q5EA88)

Metabolites
Coenzyme A; DG(22:0/i-18:0/0:0); Dihydroxyacetone phosphate; Docosanoyl-CoA; Glycerol 3-phosphate; Hydrogen Ion; Isododecanoyl-CoA; Isooctadecanoyl-CoA; LysoPA(22:0/0:0); NAD; NADH; PA(22:0/i-18:0); Phosphate; TG(22:0/i-18:0/i-12:0); Water

Pathway: De Novo Triacylglycerol Biosynthesis TG(22:0/i-18:0/i-12:0) (PW163243)